A KEGG organism pathway
Organism: Bacillus velezensis TrigoCor1448 (Prokaryotes > Bacteria > Bacilli > Bacillus)
Derived from the reference map by orthology, which does not show that the pathway is active here.

[Reaction sequence 1]
(1) D-Glucose 1-phosphate => dTDP-glucose. dTTP + D-Glucose 1-phosphate <=> Diphosphate + dTDP-glucose (R02328, EC 2.7.7.24). Catalysed by glucose-1-phosphate thymidylyltransferase: AJ82_19805.
(2) dTDP-glucose => dTDP-4-oxo-6-deoxy-D-glucose. dTDP-glucose <=> dTDP-4-oxo-6-deoxy-D-glucose + H2O (R06513, EC 4.2.1.46). Catalysed by dTDP-glucose 4,6-dehydratase: AJ82_19800.
(3) dTDP-4-oxo-6-deoxy-D-glucose <=> dTDP-4-dehydro-beta-L-rhamnose (R06514, EC 5.1.3.13). Catalysed by dTDP-4-dehydrorhamnose 3,5-epimerase: AJ82_19790.
(4) dTDP-4-dehydro-beta-L-rhamnose => dTDP-L-rhamnose. dTDP-L-rhamnose + NADP+ <=> dTDP-4-dehydro-beta-L-rhamnose + NADPH + H+ (R02777, EC 1.1.1.133). Catalysed by dTDP-4-dehydrorhamnose reductase: AJ82_19795.

[Further reactions]
  UDP-glucose => UDP-glucuronate. UDP-glucose + H2O + 2 NAD+ <=> UDP-glucuronate + 2 NADH + 2 H+ (R00286, EC 1.1.1.22). Catalysed by UDPglucose 6-dehydrogenase: AJ82_18480, AJ82_18865.
  D-Glucose 1-phosphate <=> CDP-glucose. CTP + D-Glucose 1-phosphate <=> Diphosphate + CDP-glucose (R00956, EC 2.7.7.33). Catalysed by glucose-1-phosphate cytidylyltransferase: AJ82_04170.
  UDP-N-acetyl-alpha-D-glucosamine => UDP-N-acetyl-2-amino-2-deoxy-D-glucuronate. UDP-N-acetyl-alpha-D-glucosamine + 2 NAD+ + H2O <=> UDP-N-acetyl-2-amino-2-deoxy-D-glucuronate + 2 NADH + 2 H+ (R00421, EC 1.1.1.136). Catalysed by UDP-N-acetyl-D-glucosamine dehydrogenase: AJ82_17650.
  dTDP-4-amino-4,6-dideoxy-D-galactose => dTDP-4-acetamido-4,6-dideoxy-alpha-D-galactose. Acetyl-CoA + dTDP-4-amino-4,6-dideoxy-D-galactose <=> CoA + dTDP-4-acetamido-4,6-dideoxy-alpha-D-galactose (R10142, EC 2.3.1.210). Catalysed by dTDP-4-amino-4,6-dideoxy-D-galactose acyltransferase: AJ82_19825.
  UDP-N-acetyl-alpha-D-glucosamine <=> UDP-N-acetyl-D-mannosamine (R00420, EC 5.1.3.14). Catalysed by UDP-N-acetylglucosamine 2-epimerase (non-hydrolysing): AJ82_18520.
  D-Glucose 1-phosphate <=> UDP-glucose. UTP + D-Glucose 1-phosphate <=> Diphosphate + UDP-glucose (R00289, EC 2.7.7.9). Catalysed by UTP--glucose-1-phosphate uridylyltransferase: AJ82_10400, AJ82_18530.
  N-Acetyl-alpha-D-glucosamine 1-phosphate => UDP-N-acetyl-alpha-D-glucosamine. UTP + N-Acetyl-alpha-D-glucosamine 1-phosphate <=> Diphosphate + UDP-N-acetyl-alpha-D-glucosamine (R00416, EC 2.7.7.23). Catalysed by bifunctional UDP-N-acetylglucosamine pyrophosphorylase / glucosamine-1-phosphate N-acetyltransferase: glmU (AJ82_00325).

The pathway described above: O-Antigen nucleotide sugar biosynthesis - Bacillus velezensis TrigoCor1448
KEGG pathway bamt00541
Class: Metabolism > Glycan biosynthesis and metabolism

[Modules complete in this genome]
  dTDP-L-Rha biosynthesis, Glc-1P => dTDP-L-Rha (M00793)
